iCBI665 (maranasgroup/iCTH669): Limonene and pinene degradation
Organism: an organism or community that the file does not name
7 reactions and 8 genes.
The model file names no subsystems; reactions are grouped by the subsystem or pathway that their identifiers have in BiGG, VMH, KEGG or MetaCyc, so a group may be only a fragment of its pathway.

- H2O + NAD + Perillaldehyde <=> 2 H plus + NADH + Perillic acid in the cytosol_0. Perillyl aldehyde:NAD+ oxidoreductase (EC 1.2.1.3), encoded by CLO1313_RS14795_CDS_1 [CLO1313_RS14795].
- ATP + CoA + Perillic acid => ADP + Perillyl CoA + Phosphate in the cytosol_0. perillic acid:CoA ligase (ADP-forming) (EC 6.2.1.-), encoded by CLO1313_RS10635_CDS_1 [CLO1313_RS10635] or CLO1313_RS10090_CDS_1 [CLO1313_RS10090] or CLO1313_RS03505_CDS_1 [CLO1313_RS03505] or CLO1313_RS13085_CDS_1 [CLO1313_RS13085].
- H2O + Perillyl CoA <=> 2-Hydroxy-4-isopropenylcyclohexane-1-carboxyl-CoA in the cytosol_0. 2-hydroxy-4-isopropenylcyclohexane-1-carboxyl-CoA hydro-lyase (EC 4.2.1.-), encoded by CLO1313_RS15230_CDS_1 [CLO1313_RS15230] or CLO1313_RS01215_CDS_1 [CLO1313_RS01215] or CLO1313_RS14765_CDS_1 [CLO1313_RS14765].
- 3R 3 Isopropenyl 6 oxoheptanoate + ATP + CoA => cpd08261 + ADP + Phosphate in the cytosol_0. (3R)-3-isopropenyl-6-oxoheptanoate:CoA ligase (ADP-forming) (EC 6.2.1.-), encoded by CLO1313_RS10635_CDS_1 [CLO1313_RS10635] or CLO1313_RS10090_CDS_1 [CLO1313_RS10090] or CLO1313_RS03505_CDS_1 [CLO1313_RS03505] or CLO1313_RS13085_CDS_1 [CLO1313_RS13085].
- ATP + cis 2 Methyl 5 isopropylhexa 2 5 dienoic acid + CoA => AMP + cis 2 Methyl 5 isopropylhexa 2 5 dienoyl CoA + H plus + PPi in the cytosol_0. cis-2-Methyl-5-isopropylhexa-2,5-dienoate-CoA ligase (EC 6.2.1.-), encoded by CLO1313_RS10635_CDS_1 [CLO1313_RS10635] or CLO1313_RS10090_CDS_1 [CLO1313_RS10090] or CLO1313_RS03505_CDS_1 [CLO1313_RS03505] or CLO1313_RS13085_CDS_1 [CLO1313_RS13085].
- ATP + CoA + trans 2 Methyl 5 isopropylhexa 2 5 dienoic acid => AMP + H plus + PPi + trans 2 Methyl 5 isopropylhexa 2 5 dienoyl CoA in the cytosol_0. trans-2-Methyl-5-isopropylhexa-2,5-dienoate-CoA ligase (EC 6.2.1.-), encoded by CLO1313_RS10635_CDS_1 [CLO1313_RS10635] or CLO1313_RS10090_CDS_1 [CLO1313_RS10090] or CLO1313_RS03505_CDS_1 [CLO1313_RS03505] or CLO1313_RS13085_CDS_1 [CLO1313_RS13085].
- 3R 3 Isopropenyl 6 oxoheptanoate + ATP + CoA => cpd08261 + AMP + H plus + PPi in the cytosol_0. (3R)-3-isopropenyl-6-oxoheptanoate:CoA ligase (AMP-forming) (EC 6.2.1.-), encoded by CLO1313_RS10635_CDS_1 [CLO1313_RS10635] or CLO1313_RS10090_CDS_1 [CLO1313_RS10090] or CLO1313_RS03505_CDS_1 [CLO1313_RS03505] or CLO1313_RS13085_CDS_1 [CLO1313_RS13085].

Genes: CLO1313_RS14795_CDS_1, CLO1313_RS10635_CDS_1, CLO1313_RS10090_CDS_1, CLO1313_RS03505_CDS_1, CLO1313_RS13085_CDS_1, CLO1313_RS15230_CDS_1, CLO1313_RS01215_CDS_1, CLO1313_RS14765_CDS_1